bin19.fa_assembly.RAST.mdl (vicru93/Community-scale-metabolic-modelling-in-AD), a genome-scale metabolic model of an organism or community that the file does not name: subsystems with one or two reactions
The model file names no subsystems; reactions are grouped by the subsystem or pathway that their identifiers have in BiGG, VMH, KEGG or MetaCyc, so a group may be only a fragment of its pathway.

Benzoate degradation
- NADPH + H+ + Acetoacetyl-CoA => NADP + (S)-3-Hydroxybutyryl-CoA in the cytosol. (S)-3-Hydroxybutanoyl-CoA:NADP+ oxidoreductase (EC 1.1.1.157), encoded by bin19.fa_assembly.RAST.CDS.1734 and bin19.fa_assembly.RAST.CDS.2839 and bin19.fa_assembly.RAST.CDS.2921_mRNA and bin19.fa_assembly.RAST.CDS.1734_mRNA and bin19.fa_assembly.RAST.CDS.2839_mRNA and bin19.fa_assembly.RAST.CDS.2921.
- 5 H+ + Succinyl-CoA + 3-Oxoadipate <=> Succinate + 3-Oxoadipyl-CoA in the cytosol. Succinyl-CoA:3-oxoadipate CoA-transferase (EC 2.8.3.6), encoded by bin19.fa_assembly.RAST.CDS.1733_mRNA and bin19.fa_assembly.RAST.CDS.2349 and bin19.fa_assembly.RAST.CDS.1733 and bin19.fa_assembly.RAST.CDS.2349_mRNA.

Amino Acid Metabolism
- H2O + gly-asp-L <=> Glycine + L-Aspartate in the cytosol. aminopeptidase (EC 3.4.13.18), encoded by (bin19.fa_assembly.RAST.CDS.2147_mRNA and bin19.fa_assembly.RAST.CDS.1393_mRNA and bin19.fa_assembly.RAST.CDS.2147 and bin19.fa_assembly.RAST.CDS.1393) or (bin19.fa_assembly.RAST.CDS.988_mRNA and bin19.fa_assembly.RAST.CDS.988) or bin19.fa_assembly.RAST.CDS.1633 or bin19.fa_assembly.RAST.CDS.1633.
- H2O + gly-glu-L <=> L-Glutamate + Glycine in the cytosol. methionyl aminopeptidase, encoded by (bin19.fa_assembly.RAST.CDS.2147_mRNA and bin19.fa_assembly.RAST.CDS.1393_mRNA and bin19.fa_assembly.RAST.CDS.2147 and bin19.fa_assembly.RAST.CDS.1393) or (bin19.fa_assembly.RAST.CDS.988_mRNA and bin19.fa_assembly.RAST.CDS.988) or bin19.fa_assembly.RAST.CDS.1633 or bin19.fa_assembly.RAST.CDS.1633.

glycerol-3-phosphate to cytochrome bo oxidase electron transfer
- Glycerol-3-phosphate + Ubiquinone-8 => Glycerone-phosphate + Ubiquinol-8 in the cytosol. sn-glycerol 3-phosphate:ubiquinone-8 oxidoreductase (EC 1.1.5.3, 1.1.99.5), encoded by bin19.fa_assembly.RAST.CDS.2736 and bin19.fa_assembly.RAST.CDS.2736_mRNA.
- Glycerol-3-phosphate + 2-Demethylmenaquinone 8 => Glycerone-phosphate + 2-Demethylmenaquinol 8 in the cytosol. anaerobic glycerol-3-phosphate dehydrogenase (EC 1.1.5.3, 1.1.99.5), encoded by bin19.fa_assembly.RAST.CDS.2736 and bin19.fa_assembly.RAST.CDS.2736_mRNA.

(aminomethyl)phosphonate degradation
- H2O + PPi => 2 Phosphate + H+ in the cytosol. diphosphate phosphohydrolase (EC 3.6.1.1), encoded by bin19.fa_assembly.RAST.CDS.1400_mRNA and bin19.fa_assembly.RAST.CDS.1400.

Murein Recycling
- H2O + two disacharide linked murein units, tetrapeptide corsslinked tetrapeptide (A2pm->D-ala) (middle of chain) <=> two linked disacharide tetrapeptide murein units (uncrosslinked, middle of chain) in the cytosol. murein D,D-endopeptidase (murein4px4p) (periplasm), encoded by bin19.fa_assembly.RAST.CDS.1567 and bin19.fa_assembly.RAST.CDS.1525 and bin19.fa_assembly.RAST.CDS.3008 and bin19.fa_assembly.RAST.CDS.3008_mRNA and bin19.fa_assembly.RAST.CDS.1567_mRNA and bin19.fa_assembly.RAST.CDS.1525_mRNA and bin19.fa_assembly.RAST.CDS.1351 and bin19.fa_assembly.RAST.CDS.1351_mRNA.
- H2O + three disacharide linked murein units (tetrapeptide crosslinked tetrapeptide (A2pm->D-ala) & tetrapeptide corsslinked tetrapeptide (A2pm->D-ala)) (middle of chain) <=> three disacharide linked murein units (tetrapeptide crosslinked tetrapeptide (A2pm->D-ala), one uncrosslinked tetrapaptide) (middle of chain) in the cytosol. murein D,D-endopeptidase (murein4px4px4p) (periplasm), encoded by bin19.fa_assembly.RAST.CDS.1567 and bin19.fa_assembly.RAST.CDS.1525 and bin19.fa_assembly.RAST.CDS.3008 and bin19.fa_assembly.RAST.CDS.3008_mRNA and bin19.fa_assembly.RAST.CDS.1567_mRNA and bin19.fa_assembly.RAST.CDS.1525_mRNA and bin19.fa_assembly.RAST.CDS.1351 and bin19.fa_assembly.RAST.CDS.1351_mRNA.

Cysteine Metabolism
- H2S2O3 + O-Acetyl-L-serine + trdrd => Acetate + H+ + Sulfite + L-Cysteine + trdox in the cytosol. O3-acetyl-L-serine:thiosulfate 2-amino-2-carboxyethyltransferase (reducing, L-cysteine-forming) (EC 2.5.1.47, 2.5.1.49), encoded by bin19.fa_assembly.RAST.CDS.214 and bin19.fa_assembly.RAST.CDS.214_mRNA and bin19.fa_assembly.RAST.CDS.1184 and bin19.fa_assembly.RAST.CDS.1184_mRNA and bin19.fa_assembly.RAST.CDS.2650_mRNA and bin19.fa_assembly.RAST.CDS.2650.
- H2O + Adenosine 3-5-bisphosphate => Phosphate + AMP in the cytosol. Adenosine 3',5'-bisphosphate 3'-phosphohydrolase (EC 3.1.3.7), encoded by bin19.fa_assembly.RAST.CDS.2755 and bin19.fa_assembly.RAST.CDS.2755_mRNA.

Taurine and hypotaurine metabolism
- ATP + Acetate <=> ADP + Acetylphosphate in the cytosol. ATP:acetate phosphotransferase (EC 2.7.2.1, 2.7.2.15), encoded by bin19.fa_assembly.RAST.CDS.2234_mRNA and bin19.fa_assembly.RAST.CDS.2234.
- Phosphate + Acetyl-CoA => CoA + Acetylphosphate in the cytosol. acetyl-CoA:phosphate acetyltransferase (EC 2.3.1.8), no gene assigned.

2-deoxy-D-glucose 6-phosphate degradation
- NAD + 2-Deoxy-D-gluconate <=> NADH + H+ + 3-Dehydro-2-deoxy-D-gluconate in the cytosol. 2-deoxy-D-gluconate 3-dehydrogenase (EC 1.1.1.125), encoded by bin19.fa_assembly.RAST.CDS.2218 and bin19.fa_assembly.RAST.CDS.1806.

Inositol phosphate metabolism
- H2O + Inositol 1-phosphate => Phosphate + L-Inositol in the cytosol. 1D-myo-Inositol 1-phosphate phosphohydrolase (EC 3.1.3.25), encoded by bin19.fa_assembly.RAST.CDS.1377 and bin19.fa_assembly.RAST.CDS.1377_mRNA.
- H2O + Inositol 4-phosphate => Phosphate + L-Inositol in the cytosol. 1D-myo-Inositol 4-phosphate phosphohydrolase (EC 3.1.3.25), encoded by bin19.fa_assembly.RAST.CDS.1377 and bin19.fa_assembly.RAST.CDS.1377_mRNA.

Phenylalanine metabolism
- NAD + CoA + Acetaldehyde <=> NADH + Acetyl-CoA + H+ in the cytosol. acetaldehyde:NAD+ oxidoreductase (CoA-acetylating) (EC 1.2.1.10), encoded by (bin19.fa_assembly.RAST.CDS.1420 and bin19.fa_assembly.RAST.CDS.2795 and bin19.fa_assembly.RAST.CDS.1614) or (bin19.fa_assembly.RAST.CDS.633 and bin19.fa_assembly.RAST.CDS.1982 and bin19.fa_assembly.RAST.CDS.1982_mRNA and bin19.fa_assembly.RAST.CDS.1298 and bin19.fa_assembly.RAST.CDS.1298_mRNA and bin19.fa_assembly.RAST.CDS.1297_mRNA and bin19.fa_assembly.RAST.CDS.1297 and bin19.fa_assembly.RAST.CDS.633_mRNA).
- 2-Oxoglutarate + L-Phenylalanine <=> L-Glutamate + Phenylpyruvate in the cytosol. L-Phenylalanine:2-oxoglutarate aminotransferase (EC 2.6.1.5, 2.6.1.1, 2.6.1.57, 2.6.1.9, 2.6.1.58), encoded by (bin19.fa_assembly.RAST.CDS.1306 and bin19.fa_assembly.RAST.CDS.1693 and bin19.fa_assembly.RAST.CDS.1306_mRNA and bin19.fa_assembly.RAST.CDS.1922 and bin19.fa_assembly.RAST.CDS.1316 and bin19.fa_assembly.RAST.CDS.1454_mRNA and bin19.fa_assembly.RAST.CDS.1454 and bin19.fa_assembly.RAST.CDS.1475) or bin19.fa_assembly.RAST.CDS.1693.

Selenoamino acid metabolism
- H2O + ATP + Selenomethionine => Phosphate + PPi + H+ + Se-Adenosylselenomethionine in the cytosol. ATP:L-selenomethione S-adenosyltransferase (EC 2.5.1.6), encoded by bin19.fa_assembly.RAST.CDS.855_mRNA and bin19.fa_assembly.RAST.CDS.855.

poly(ribitol phosphate) wall teichoic acid biosynthesis I (B. subtilis)
- UDP-N-acetyl-D-mannosamine + Undecaprenyl diphospho N-acetyl-glucosamine <=> UDP + N-Acetyl-beta-D-mannosaminyl-1,4-N-acetyl-D- glucosaminyldiphosphoundecaprenol in the cytosol. UDP-N-acetyl-D-mannosamine:N-acetyl-beta-D-glucosaminyldiphosphoundecaprenol beta-1,4-N-acetylmannosaminyltransferase (EC 2.4.1.187), encoded by bin19.fa_assembly.RAST.CDS.3192_mRNA and bin19.fa_assembly.RAST.CDS.3192.

L-lysine biosynthesis I
- Pyruvate + L-Aspartate4-semialdehyde => 2 H2O + H+ + Dihydrodipicolinate in the cytosol. L-Aspartate-4-semialdehyde hydro-lyase (adding pyruvate and cyclizing) (EC 4.2.1.52), encoded by bin19.fa_assembly.RAST.CDS.1292_mRNA and bin19.fa_assembly.RAST.CDS.775 and bin19.fa_assembly.RAST.CDS.775_mRNA and bin19.fa_assembly.RAST.CDS.1292.

Peptidoglycan Metabolism
- ATP + NH3 + Undecaprenyl-diphospho-N-acetylmuramoyl-(N-acetylglucosamine)-L-alanyl-D-glutamyl-L-lysyl-D-alanyl-D-alanine => ADP + Phosphate + H+ + Undecaprenyl-diphospho-N-acetylmuramoyl-(N-acetylglucosamine)-L-alanyl-D-glutaminyl-L-lysyl-D-alanyl-D-alanine in the cytosol. Undecaprenyl-diphospho-N-acetylmuramoyl-(N-acetylglucosamine)- (EC 6.3.1.2), encoded by bin19.fa_assembly.RAST.CDS.1908_mRNA and bin19.fa_assembly.RAST.CDS.369_mRNA and bin19.fa_assembly.RAST.CDS.1908 and bin19.fa_assembly.RAST.CDS.369.

Purine and Pyrimidine Biosynthesis
- H+ + dATP + GMP <=> GDP + dADP in the cytosol. guanylate kinase (GMP:dATP), encoded by bin19.fa_assembly.RAST.CDS.2398_mRNA and bin19.fa_assembly.RAST.CDS.2398.

Murein Biosynthesis
- H2O + two linked disacharide pentapeptide and tetrapeptide murein units (uncrosslinked, middle of chain) <=> D-Alanine + two linked disacharide tetrapeptide murein units (uncrosslinked, middle of chain) in the cytosol. murein D,D-carboxypeptidase (murein5p4p) (periplasm) (EC 3.4.16.4), encoded by bin19.fa_assembly.RAST.CDS.1567 and bin19.fa_assembly.RAST.CDS.1525 and bin19.fa_assembly.RAST.CDS.3008 and bin19.fa_assembly.RAST.CDS.3008_mRNA and bin19.fa_assembly.RAST.CDS.1567_mRNA and bin19.fa_assembly.RAST.CDS.1525_mRNA and bin19.fa_assembly.RAST.CDS.1351 and bin19.fa_assembly.RAST.CDS.1351_mRNA.
- H2O + two disacharide linked murein units, pentapeptide crosslinked tetrapeptide (A2pm->D-ala) (middle of chain) <=> D-Alanine + two disacharide linked murein units, tetrapeptide corsslinked tetrapeptide (A2pm->D-ala) (middle of chain) in the cytosol. murein D,D-carboxypeptidase (murein5px4p) (periplasm) (EC 3.4.16.4), encoded by bin19.fa_assembly.RAST.CDS.1567 and bin19.fa_assembly.RAST.CDS.1525 and bin19.fa_assembly.RAST.CDS.3008 and bin19.fa_assembly.RAST.CDS.3008_mRNA and bin19.fa_assembly.RAST.CDS.1567_mRNA and bin19.fa_assembly.RAST.CDS.1525_mRNA and bin19.fa_assembly.RAST.CDS.1351 and bin19.fa_assembly.RAST.CDS.1351_mRNA.

Biotin metabolism
- ATP + BIOT => PPi + Biotinyl-5-AMP in the cytosol. Biotin:CoA ligase (AMP-forming) (EC 6.3.4.11, 6.2.1.11, 6.3.4.9, 6.3.4.15, 6.3.4.10), encoded by bin19.fa_assembly.RAST.CDS.884.
- Biotinyl-5-AMP + Apo-[carboxylase] <=> AMP + H+ + Holo-[carboxylase] in the cytosol. Biotinyl-5'-AMP:apo-[carboxylase] ligase (AMP-forming) (EC 6.3.4.9, 6.3.4.15, 6.3.4.10, 6.3.4.11), encoded by bin19.fa_assembly.RAST.CDS.884.

superoxide radicals degradation
- O2 + H2O2 => 2 H+ + 2 O2- in the cytosol. Superoxide:superoxide oxidoreductase (EC 1.15.1.1), encoded by bin19.fa_assembly.RAST.CDS.1040 and bin19.fa_assembly.RAST.CDS.1040_mRNA and bin19.fa_assembly.RAST.CDS.837_mRNA and bin19.fa_assembly.RAST.CDS.837.

Citric Acid Cycle
- Fumarate + Menaquinol 8 <=> Succinate + Menaquinone 8 in the cytosol. fumarate reductase (EC 1.3.99.1), encoded by bin19.fa_assembly.RAST.CDS.2923 and bin19.fa_assembly.RAST.CDS.2487_mRNA and bin19.fa_assembly.RAST.CDS.2923_mRNA and bin19.fa_assembly.RAST.CDS.2487.
- Fumarate + 2-Demethylmenaquinol 8 <=> Succinate + 2-Demethylmenaquinone 8 in the cytosol. fumarate reductase (EC 1.3.99.1), encoded by bin19.fa_assembly.RAST.CDS.2923 and bin19.fa_assembly.RAST.CDS.2487_mRNA and bin19.fa_assembly.RAST.CDS.2923_mRNA and bin19.fa_assembly.RAST.CDS.2487.

rubber biosynthesis
- Isopentenyldiphosphate + Farnesyldiphosphate => PPi + H+ + trans,trans,cis-Geranylgeranyl diphosphate in the cytosol. Farnesyl diphosphate:Isopentenyl diphosphate farnesyl cistransferase (EC 2.5.1.-), encoded by bin19.fa_assembly.RAST.CDS.398 and bin19.fa_assembly.RAST.CDS.397_mRNA and bin19.fa_assembly.RAST.CDS.398_mRNA and bin19.fa_assembly.RAST.CDS.397.

Lipid A-core biosynthesis (E. coli K-12)
- ADP-L-glycero-D-manno-heptose + heptosyl-kdo2-lipidA <=> ADP + heptosyl-heptosyl-kdo2-lipidA in the cytosol. heptosyltransferase II (LPS core synthesis) (EC 2.-.-.-), encoded by bin19.fa_assembly.RAST.CDS.10_mRNA and bin19.fa_assembly.RAST.CDS.10.

Fructose and mannose metabolism
- D-fructose-1-phosphate <=> Glycerone-phosphate + D-Glyceraldehyde in the cytosol. D-Fructose 1-phosphate D-glyceraldehyde-3-phosphate-lyase (EC 4.1.2.13), encoded by bin19.fa_assembly.RAST.CDS.2583_mRNA and bin19.fa_assembly.RAST.CDS.2583.
- D-mannose-6-phosphate <=> D-Mannose1-phosphate in the cytosol. D-Mannose 6-phosphate 1,6-phosphomutase (EC 5.4.2.8), encoded by bin19.fa_assembly.RAST.CDS.1593.

Glutathione metabolism
- H2O + Cys-Gly <=> Glycine + L-Cysteine in the cytosol. L-cysteinylglycine dipeptidase (EC 3.4.13.18, 3.4.13.-, 3.4.11.2, 3.4.11.1, 3.4.11.23), encoded by bin19.fa_assembly.RAST.CDS.988_mRNA and bin19.fa_assembly.RAST.CDS.988.

Tyrosine metabolism
- H+ + Fumarate + Acetoacetate <=> H2O + Fumarylacetoacetate in the cytosol. 4-fumarylacetoacetate fumarylhydrolase (EC 3.7.1.2), encoded by bin19.fa_assembly.RAST.CDS.1103_mRNA and bin19.fa_assembly.RAST.CDS.1103.

aerobic respiration I (cytochrome c)
- NADH + H+ + Ubiquinone-8 => NAD + Ubiquinol-8 in the cytosol. dihydronicotinamide adenine dinucleotide-coenzyme Q reductase (EC 1.6.5.2, 1.6.5.9, 1.6.5.3), encoded by bin19.fa_assembly.RAST.CDS.575 and bin19.fa_assembly.RAST.CDS.575_mRNA.
- Succinate + Ubiquinone-8 => Fumarate + Ubiquinol-8 in the cytosol. fumarate reductase complex (i.e. FRD, involved in anaerobic respiration, repressed in aerobic respiration) (EC 1.3.5.1, 1.3.99.1), encoded by bin19.fa_assembly.RAST.CDS.2923 and bin19.fa_assembly.RAST.CDS.2487_mRNA and bin19.fa_assembly.RAST.CDS.2923_mRNA and bin19.fa_assembly.RAST.CDS.2487.

C5-Branched dibasic acid metabolism
- L-threo-3-Methylaspartate <=> L-Glutamate in the cytosol. L-threo-3-Methylaspartate carboxy-aminomethylmutase (EC 5.4.99.1), encoded by bin19.fa_assembly.RAST.CDS.1826_mRNA and bin19.fa_assembly.RAST.CDS.1826.

Synthesis and degradation of ketone bodies
- NAD + (R)-3-Hydroxybutanoate <=> NADH + H+ + Acetoacetate in the cytosol. (R)-3-Hydroxybutanoate:NAD+ oxidoreductase (EC 1.1.1.30), encoded by bin19.fa_assembly.RAST.CDS.2224 and bin19.fa_assembly.RAST.CDS.2224_mRNA.
- Succinyl-CoA + Acetoacetate <=> Succinate + Acetoacetyl-CoA in the cytosol. succinyl-CoA:acetoacetate CoA-transferase (EC 2.8.3.5), encoded by bin19.fa_assembly.RAST.CDS.1733_mRNA and bin19.fa_assembly.RAST.CDS.2349 and bin19.fa_assembly.RAST.CDS.1733 and bin19.fa_assembly.RAST.CDS.2349_mRNA.

enterobacterial common antigen biosynthesis
- UDP-N-acetylglucosamine + Undecaprenylphosphate <=> UMP + Undecaprenyl diphospho N-acetyl-glucosamine in the cytosol. UDP-N-acetyl-D-glucosamine:undecaprenyl-phosphate N-acetyl-D-glucosamine phosphotransferase (EC 2.7.8.33), encoded by bin19.fa_assembly.RAST.CDS.2245 and bin19.fa_assembly.RAST.CDS.75_mRNA and bin19.fa_assembly.RAST.CDS.2245_mRNA and bin19.fa_assembly.RAST.CDS.1654_mRNA and bin19.fa_assembly.RAST.CDS.1654 and bin19.fa_assembly.RAST.CDS.75.

Thiamine metabolism
- Pyruvate + H+ + Glyceraldehyde3-phosphate => CO2 + 1-deoxy-D-xylulose5-phosphate in the cytosol. 1-Deoxy-D-xylulose-5-phosphate pyruvate-lyase (carboxylating) (EC 2.2.1.7), encoded by bin19.fa_assembly.RAST.CDS.1385_mRNA and bin19.fa_assembly.RAST.CDS.1385.
- ATP + Thiamin => AMP + TPP + H+ in the cytosol. ATP:thiamine diphosphotransferase (EC 2.7.6.2), no gene assigned.

long-chain fatty acid activation
- ATP + CoA + ocdca => PPi + AMP + H+ + strcoa in the cytosol. acyl-coenzyme A ligase (EC 6.2.1.3), encoded by bin19.fa_assembly.RAST.CDS.990 and bin19.fa_assembly.RAST.CDS.2504_mRNA and bin19.fa_assembly.RAST.CDS.990_mRNA and bin19.fa_assembly.RAST.CDS.2773_mRNA and bin19.fa_assembly.RAST.CDS.2471_mRNA and bin19.fa_assembly.RAST.CDS.2773 and bin19.fa_assembly.RAST.CDS.2471 and bin19.fa_assembly.RAST.CDS.2504.
- ATP + CoA + Myristic acid => PPi + AMP + H+ + Myristoyl-CoA in the cytosol. acyl-coenzyme A ligase (EC 6.2.1.3), encoded by bin19.fa_assembly.RAST.CDS.990 and bin19.fa_assembly.RAST.CDS.2504_mRNA and bin19.fa_assembly.RAST.CDS.990_mRNA and bin19.fa_assembly.RAST.CDS.2773_mRNA and bin19.fa_assembly.RAST.CDS.2471_mRNA and bin19.fa_assembly.RAST.CDS.2773 and bin19.fa_assembly.RAST.CDS.2471 and bin19.fa_assembly.RAST.CDS.2504.

Methionine and cysteine metabolism
- Succinate + H+ + Cystathionine <=> L-Cysteine + O-Succinyl-L-homoserine in the cytosol. O-Succinyl-L-homoserine succinate-lyase (adding cysteine) (EC 2.5.1.48), encoded by bin19.fa_assembly.RAST.CDS.2652_mRNA and bin19.fa_assembly.RAST.CDS.2652.

Carbon fixation pathways in prokaryotes
- FAD + Succinate + H+ => Fumarate + FADH2 in the cytosol. Succinate:(acceptor) oxidoreductase (EC 1.3.99.1), encoded by bin19.fa_assembly.RAST.CDS.2923 and bin19.fa_assembly.RAST.CDS.2487_mRNA and bin19.fa_assembly.RAST.CDS.2923_mRNA and bin19.fa_assembly.RAST.CDS.2487.

Nucleotide Metabolism
- AMP + Triphosphate <=> ADP + PPi in the cytosol. adenylate kinase (Inorganic triphosphate), encoded by bin19.fa_assembly.RAST.CDS.1392_mRNA and bin19.fa_assembly.RAST.CDS.1155 and bin19.fa_assembly.RAST.CDS.1392 and bin19.fa_assembly.RAST.CDS.1155_mRNA.

beta-Alanine metabolism
- NADH + 2 H+ + beta-Alanine <=> H2O + NAD + 3-Aminopropanal in the cytosol. 3-aminopropanal:NAD+ oxidoreductase (EC 1.2.1.19, 1.2.1.-, 1.2.1.3, 1.2.1.5), encoded by bin19.fa_assembly.RAST.CDS.1329 and bin19.fa_assembly.RAST.CDS.1329_mRNA and bin19.fa_assembly.RAST.CDS.2603_mRNA and bin19.fa_assembly.RAST.CDS.1328 and bin19.fa_assembly.RAST.CDS.1328_mRNA and bin19.fa_assembly.RAST.CDS.2114_mRNA and bin19.fa_assembly.RAST.CDS.2603 and bin19.fa_assembly.RAST.CDS.2114.
- ATP + beta-Alanine + Pantoate => PPi + AMP + 2 H+ + PAN in the cytosol. (R)-Pantoate:beta-alanine ligase (AMP-forming) (EC 6.3.2.1), encoded by bin19.fa_assembly.RAST.CDS.639 and bin19.fa_assembly.RAST.CDS.639_mRNA.

Aminobenzoate degradation
- H2O + 4-Nitrophenyl phosphate => Phosphate + PNP in the cytosol. 4-Nitrophenyl phosphate phosphohydrolase (EC 3.1.3.1, 3.1.3.41, 3.1.3.2), encoded by bin19.fa_assembly.RAST.CDS.2775_mRNA and bin19.fa_assembly.RAST.CDS.2195_mRNA and bin19.fa_assembly.RAST.CDS.2775 and bin19.fa_assembly.RAST.CDS.3104_mRNA and bin19.fa_assembly.RAST.CDS.2195 and bin19.fa_assembly.RAST.CDS.3104.

Lipopolysaccharide biosynthesis
- UDP-N-acetylglucosamine + H+ + HMA => UDP-3-O-(beta-hydroxymyristoyl)-N-acetylglucosamine + ACP in the cytosol. (R)-3-Hydroxytetradecanoly-[acyl-carrier-protein]:UDP-N-acetyl-glucosamine 3-O-(3-hydroxytetradecanoyl)transferase (EC 2.3.1.129), encoded by bin19.fa_assembly.RAST.CDS.2099_mRNA and bin19.fa_assembly.RAST.CDS.2885_mRNA and bin19.fa_assembly.RAST.CDS.2099 and bin19.fa_assembly.RAST.CDS.2675 and bin19.fa_assembly.RAST.CDS.2885 and bin19.fa_assembly.RAST.CDS.34_mRNA and bin19.fa_assembly.RAST.CDS.2675_mRNA and bin19.fa_assembly.RAST.CDS.34.

9-decynoate biosynthesis
- ATP + Decanoate + ACP => PPi + AMP + H+ + Decanoyl-ACP in the cytosol. acyl-[acyl-carrier-protein] synthetase  (n-C10:0) (EC 6.2.1.20), encoded by bin19.fa_assembly.RAST.CDS.2099_mRNA and bin19.fa_assembly.RAST.CDS.2885_mRNA and bin19.fa_assembly.RAST.CDS.2099 and bin19.fa_assembly.RAST.CDS.2675 and bin19.fa_assembly.RAST.CDS.2885 and bin19.fa_assembly.RAST.CDS.34_mRNA and bin19.fa_assembly.RAST.CDS.2675_mRNA and bin19.fa_assembly.RAST.CDS.34.

sedoheptulose bisphosphate bypass
- ATP + Sedoheptulose7-phosphate => ADP + H+ + Sedoheptulose 1,7-bisphosphate in the cytosol. ATP:Sedoheptulose 7-phosphate 1-phosphotransferase (EC 2.7.1.11), encoded by bin19.fa_assembly.RAST.CDS.1108 and bin19.fa_assembly.RAST.CDS.1019 and bin19.fa_assembly.RAST.CDS.1108_mRNA and bin19.fa_assembly.RAST.CDS.1019_mRNA.

Fatty acid activation
- ATP + CoA + octadecenoate => PPi + AMP + Octadecenoyl-CoA in the cytosol. fatty-acid--CoA ligase (octadecenoate), encoded by bin19.fa_assembly.RAST.CDS.990 and bin19.fa_assembly.RAST.CDS.2504_mRNA and bin19.fa_assembly.RAST.CDS.990_mRNA and bin19.fa_assembly.RAST.CDS.2773_mRNA and bin19.fa_assembly.RAST.CDS.2471_mRNA and bin19.fa_assembly.RAST.CDS.2773 and bin19.fa_assembly.RAST.CDS.2471 and bin19.fa_assembly.RAST.CDS.2504.

Nucleotide Salvage Pathway
- H2O + TTP => PPi + 2 H+ + dTMP in the cytosol. Nucleoside triphosphate pyrophosphorylase (dttp) (EC 3.6.1.-), encoded by bin19.fa_assembly.RAST.CDS.2512 and bin19.fa_assembly.RAST.CDS.2512_mRNA.
- H2O + ATP + H+ => NH3 + ITP in the cytosol. ATP aminohydrolase (EC 3.5.4.18), no gene assigned.

Sphingolipid metabolism
- L-Serine + H+ + Palmitoyl-CoA => CoA + CO2 + 3-Dehydrosphinganine in the cytosol. Palmitoyl-CoA:L-serine C-palmitoyltransferase (decarboxylating) (EC 2.3.1.50), encoded by bin19.fa_assembly.RAST.CDS.2185_mRNA and bin19.fa_assembly.RAST.CDS.2185.

cytidylyl molybdenum cofactor biosynthesis
- CTP + Mo-molybdopterin <=> PPi + MCD in the cytosol. molybdenum cofactor cytidylyltransferase (EC 2.7.7.76), encoded by bin19.fa_assembly.RAST.CDS.2698.

reductive acetyl coenzyme A pathway I (homoacetogenic bacteria)
- Acetyl-CoA + Corrinoid-Fe-S-proteins [c0] <=> CoA + CO + CH3-Co(III)FeSP in the cytosol. acetyl-CoA:corrinoid protein O-acetyltransferase (EC 2.3.1.169), encoded by bin19.fa_assembly.RAST.CDS.1207_mRNA and bin19.fa_assembly.RAST.CDS.1207 and bin19.fa_assembly.RAST.CDS.1215_mRNA and bin19.fa_assembly.RAST.CDS.1215.
- H2O + CO + 2 Oxidizedferredoxin <=> CO2 + 3 H+ + 2 Reducedferredoxin in the cytosol. [c0] (EC 1.2.7.4), encoded by bin19.fa_assembly.RAST.CDS.1209 and bin19.fa_assembly.RAST.CDS.1209_mRNA.

S-methyl-5'-thioadenosine degradation III
- H2O + H+ + 5-Methylthioadenosine <=> NH3 + 5'-Deoxy-5'-methylthioinosine in the cytosol. S-methyl-5'-thioadenosine amidohydrolase (EC 3.5.4.31), encoded by bin19.fa_assembly.RAST.CDS.1241 or bin19.fa_assembly.RAST.CDS.1241.

factor 420 biosynthesis
- S-Adenosyl-L-methionine + L-Tyrosine + 4--1-D-Ribitylamino-5-aminouracil => L-Methionine + H+ + 5'-Deoxyadenosine + Iminoglycine + 1-({5-amino-5-[(4-hydroxyphenyl)methyl]-2,6-dioxo-1,2,5,6-tetrahydropyrimidin-4-yl}amino)-1-deoxy-D-ribitol in the cytosol. [c0] (EC 2.5.1.147), encoded by bin19.fa_assembly.RAST.CDS.1348 and bin19.fa_assembly.RAST.CDS.1348_mRNA.
- S-Adenosyl-L-methionine + 1-({5-amino-5-[(4-hydroxyphenyl)methyl]-2,6-dioxo-1,2,5,6-tetrahydropyrimidin-4-yl}amino)-1-deoxy-D-ribitol => NH3 + L-Methionine + H+ + 5'-Deoxyadenosine + 7,8-didemethyl-8-hydroxy-5-deazariboflavin in the cytosol. [c0] (EC 4.3.1.32), encoded by bin19.fa_assembly.RAST.CDS.1348 and bin19.fa_assembly.RAST.CDS.1348_mRNA.

methanogenesis from methanol
- H+ + Methanol + Co(I)FeSP => H2O + METHYL-MTAC in the cytosol. methanol-corrinoid protein Co-methyltransferase (EC 2.1.1.90), encoded by bin19.fa_assembly.RAST.CDS.2151 and bin19.fa_assembly.RAST.CDS.2151_mRNA.

superpathway of branched chain amino acid biosynthesis
- NADP + (2R)-2,3-dihydroxy-3-methylbutanoate <=> NADPH + H+ + (2S)-2-hydroxy-2-methyl-3-oxobutanoate in the cytosol. (R)-2,3-Dihydroxy-3-methylbutanoate:NADP+ oxidoreductase (isomerizing) (EC 1.1.1.86), encoded by bin19.fa_assembly.RAST.CDS.2575 and bin19.fa_assembly.RAST.CDS.2575_mRNA.

ATP biosynthesis
- ADP [cytosol] + Phosphate [cytosol] + 4 H+ [extracellular space] <=> H2O [cytosol] + ATP [cytosol] + 3 H+ [cytosol]. F(1)-ATPase (EC 3.6.3.14, 7.1.2.2), encoded by bin19.fa_assembly.RAST.CDS.1217_mRNA and bin19.fa_assembly.RAST.CDS.960 and bin19.fa_assembly.RAST.CDS.960_mRNA and bin19.fa_assembly.RAST.CDS.1217 and bin19.fa_assembly.RAST.CDS.958_mRNA and bin19.fa_assembly.RAST.CDS.959 and bin19.fa_assembly.RAST.CDS.959_mRNA and bin19.fa_assembly.RAST.CDS.958.

arsenic detoxification (yeast)
- H+ [extracellular space] + Arsenite [cytosol] <=> H+ [cytosol] + Arsenite [extracellular space]. arsenite:proton antiport, encoded by bin19.fa_assembly.RAST.CDS.61.

assimilatory sulfate reduction III
- APS + Red-Thioredoxin => AMP + H+ + Sulfite + Ox-Thioredoxin in the cytosol. adenylyl-sulfate reductase (thioredoxin) (EC 1.8.4.10), encoded by bin19.fa_assembly.RAST.CDS.792 and bin19.fa_assembly.RAST.CDS.792_mRNA.

methylerythritol phosphate pathway I
- H2O + 1-Hydroxy-2-methyl-2-butenyl 4-diphosphate + Oxidized-flavodoxins <=> 2 H+ + 2-C-methyl-D-erythritol2-4-cyclodiphosphate + Reduced-flavodoxins in the cytosol. [c0] (EC 1.17.7.3), encoded by bin19.fa_assembly.RAST.CDS.2318 and bin19.fa_assembly.RAST.CDS.2318_mRNA.

Entner-Doudoroff pathway III (semi-phosphorylative)
- H2O + NAD + Glyceraldehyde3-phosphate <=> NADH + 2 H+ + 3-Phosphoglycerate in the cytosol. RXN-3443 (EC 1.2.1.3), encoded by bin19.fa_assembly.RAST.CDS.1329 and bin19.fa_assembly.RAST.CDS.1329_mRNA and bin19.fa_assembly.RAST.CDS.2603_mRNA and bin19.fa_assembly.RAST.CDS.1328 and bin19.fa_assembly.RAST.CDS.1328_mRNA and bin19.fa_assembly.RAST.CDS.2114_mRNA and bin19.fa_assembly.RAST.CDS.2603 and bin19.fa_assembly.RAST.CDS.2114.

thioredoxin pathway
- NADP + Red-Thioredoxin <=> NADPH + H+ + Ox-Thioredoxin in the cytosol. NADPH-thioredoxin reductase (EC 1.8.1.9), encoded by bin19.fa_assembly.RAST.CDS.872_mRNA and bin19.fa_assembly.RAST.CDS.2034 and bin19.fa_assembly.RAST.CDS.2034_mRNA and bin19.fa_assembly.RAST.CDS.872.

thiazole biosynthesis I (facultative anaerobic bacteria)
- C15812 + Adenylated-ThiS-Proteins + 2 Reducedferredoxin => AMP + Sulfur-Carrier-Proteins-ThiI + C-terminal Gly-NH-CH(2)-C(O)SH residue + 2 Oxidizedferredoxin in the cytosol. [c0], encoded by bin19.fa_assembly.RAST.CDS.1621_mRNA and bin19.fa_assembly.RAST.CDS.1621.

thiazole component of thiamine diphosphate biosynthesis I
- L-Cysteine + Sulfur-Carrier-Proteins-ThiI => L-Alanine + C15812 in the cytosol. cysteine:[ThiI sulfur-carrier protein]-L-cysteine sulfurtransferase desulfurase, encoded by bin19.fa_assembly.RAST.CDS.355_mRNA and bin19.fa_assembly.RAST.CDS.2376_mRNA and bin19.fa_assembly.RAST.CDS.2376 and bin19.fa_assembly.RAST.CDS.355.

Tryptophan metabolism
- 2-Amino-3-carboxymuconate semialdehyde => H2O + Quinolinate in the cytosol. rxn02989, no gene assigned.

aminopropanol phosphate biosynthesis II
- H+ + L-2-Amino-acetoacetate => CO2 + Aminoacetone in the cytosol. L-2-amino-3-oxobutanoate decarboxylation (spontaneous), no gene assigned.

Transport, Golgi Apparatus
- CO2 [extracellular space] <=> CO2 [cytosol]. CO2 transporter via diffusion, no gene assigned.

L-lysine degradation VII
- H2O2 + 2-Oxo-6-aminocaproate => H2O + CO2 + 5-Aminopentanoate in the cytosol. RXN-8243, no gene assigned.

Methionine Metabolism
- L-Serine + Homocysteine => H2O + Cystathionine in the cytosol. L-Serine hydro-lyase (adding homocysteine) (EC 4.2.1.22), no gene assigned.

Teichoic acid biosynthesis
- all-trans-Hexaprenyl diphosphate + Isopentenyldiphosphate => PPi + H+ + all-trans-Heptaprenyl diphosphate in the cytosol. trans-hexaprenyltranstransferase (EC 2.5.1.-, 2.5.1.30), no gene assigned.

Fatty Acid Metabolism
- 7 NADH + PPi + AMP + 8 Acetyl-CoA + 2 H+ + 6 FADH2 => 7 H2O + ATP + 7 NAD + 8 CoA + 6 FAD + hexadecenoate in the cytosol. Fatty acid oxidation (n-C16:1), no gene assigned.